Path2Models BMID000000142056: genome-scale metabolic model of Desulfovibrio piezophilus (strain DSM 21447 / JCM 15486 / C1TLV30)
Generated automatically from KEGG and MetaCyc with the SuBliMinaL Toolbox for the Path2Models project (PMID 24180668). The file also holds 782 placeholder transport steps without genes, one for each metabolite, which are not listed.

The model has 749 reactions, 1506 metabolites and 516 genes. Metabolites by compartment: intracellular 737, extracellular 736, biomass 33.
The model assigns no subsystems; reactions are grouped by the KEGG pathway of their KEGG reaction, so a group may be only a fragment of its pathway. Arrows are two-way because the pipeline did not curate directions.

Subsystems (reactions, genes):
- Purine metabolism: 78, 57
- Pyrimidine metabolism: 46, 41
- Fatty acid biosynthesis: 43, 10
- Glycolysis / Gluconeogenesis: 36, 58
- Porphyrin and chlorophyll metabolism: 36, 27
- Arginine and proline metabolism: 32, 23
- Amino sugar and nucleotide sugar metabolism: 29, 27
- Alanine, aspartate and glutamate metabolism: 28, 29
- Phenylalanine, tyrosine and tryptophan biosynthesis: 28, 19
- Methane metabolism: 27, 56
- Pyruvate metabolism: 26, 55
- Aminoacyl-tRNA biosynthesis: 25, 28
- Valine, leucine and isoleucine biosynthesis: 23, 14
- Citrate cycle (TCA cycle): 22, 38
- Carbon fixation pathways in prokaryotes: 22, 62
- Cysteine and methionine metabolism: 22, 17
- Glycine, serine and threonine metabolism: 21, 26
- Reactions with no subsystem: 21, 56
- Pentose phosphate pathway: 20, 24
- One carbon pool by folate: 19, 13
- Glyoxylate and dicarboxylate metabolism: 18, 22
- Pantothenate and CoA biosynthesis: 18, 18
- Lysine biosynthesis: 16, 14
- Glycerophospholipid metabolism: 16, 16
- Lipopolysaccharide biosynthesis: 16, 15
- Terpenoid backbone biosynthesis: 16, 10
- Carbon fixation in photosynthetic organisms: 15, 18
- Nicotinate and nicotinamide metabolism: 15, 11
- Peptidoglycan biosynthesis: 14, 10
- Galactose metabolism: 12, 9
- Biotin metabolism: 12, 8
- Folate biosynthesis: 11, 8
- Fructose and mannose metabolism: 10, 13
- Starch and sucrose metabolism: 10, 11
- Valine, leucine and isoleucine degradation: 10, 16
- Ubiquinone and other terpenoid-quinone biosynthesis: 9, 7
- Sulfur metabolism: 9, 10
- Thiamine metabolism: 9, 7
- Riboflavin metabolism: 9, 6
- Propanoate metabolism: 8, 9
- Biosynthesis of unsaturated fatty acids: 8, 8
- Nitrogen metabolism: 8, 15
- Histidine metabolism: 8, 8
- Butanoate metabolism: 7, 20
- Selenocompound metabolism: 7, 9
- Tyrosine metabolism: 6, 5
- D-Glutamine and D-glutamate metabolism: 6, 11
- Phenylalanine metabolism: 6, 8
- Streptomycin biosynthesis: 6, 9
- C5-Branched dibasic acid metabolism: 5, 9
- Pentose and glucuronate interconversions: 4, 5
- Taurine and hypotaurine metabolism: 4, 10
- Phosphonate and phosphinate metabolism: 4, 7
- Polyketide sugar unit biosynthesis: 4, 6
- Glycerolipid metabolism: 4, 4
- Lipoic acid metabolism: 4, 4
- Glutathione metabolism: 3, 3
- beta-Alanine metabolism: 3, 3
- Cyanoamino acid metabolism: 3, 6
- Glucosinolate biosynthesis: 3, 2
- Benzoate degradation: 3, 5
- Xylene degradation: 3, 3
- Chloroalkane and chloroalkene degradation: 3, 4
- Vitamin B6 metabolism: 3, 4
- Fatty acid degradation: 2, 3
- Novobiocin biosynthesis: 2, 4
- Isoquinoline alkaloid biosynthesis: 2, 3
- Dioxin degradation: 2, 3
- Tropane, piperidine and pyridine alkaloid biosynthesis: 2, 3
- D-Alanine metabolism: 2, 2
- Naphthalene degradation: 2, 1
- Aminobenzoate degradation: 2, 3
- Nitrotoluene degradation: 2, 8
- Inositol phosphate metabolism: 1, 1
- Ascorbate and aldarate metabolism: 1, 2
- Lysine degradation: 1, 1
- Benzoxazinoid biosynthesis: 1, 1
- Butirosin and neomycin biosynthesis: 1, 1
- Biosynthesis of vancomycin group antibiotics: 1, 2
- Tetracycline biosynthesis: 1, 1
- Aflatoxin biosynthesis: 1, 1
- Fatty acid elongation: 1, 3
- Zeatin biosynthesis: 1, 1
- N-Glycan biosynthesis: 1, 1
- Various types of N-glycan biosynthesis: 1, 1
- Biosynthesis of ansamycins: 1, 1
- Toluene degradation: 1, 1

Biomass reaction BIOMASS_REACTION: glycine + L-tyrosine zwitterion + L-aspartate(1-) + L-lysinium(1+) + L-threonine zwitterion + L-isoleucine zwitterion + L-leucine zwitterion + L-valine zwitterion + L-argininium(1+) + L-asparagine zwitterion + glutamate(1-) + L-glutamine zwitterion + L-proline + L-histidine zwitterion + L-alanine zwitterion + L-serine + L-cysteine zwitterion + L-methionine zwitterion + L-phenylalanine + L-tryptophan zwitterion + AMP + GMP(3-) + CMP + UMP(2-) + dAMP + dGMP(2-) + dCMP(2-) + dTMP + glycogen + ATP => ADP + phosphate + biomass